EMBL GEMs Bacillus andreraoultii: TCA cycle
Organism: Bacillus andreraoultii
3 reactions and 3 genes.
The model file names no subsystems; reactions are grouped by the subsystem or pathway that their identifiers have in BiGG, VMH, KEGG or MetaCyc, so a group may be only a fragment of its pathway.

1. Pyruvate carboxylase (PC), EC 6.4.1.1
   ATP + Bicarbonate + Pyruvate → ADP + H+ + Oxaloacetate + Phosphate  (cytosol)
   Genes: WP_033829318.1 or WP_033829343.1

2. Pyruvate dehydrogenase (dihydrolipoamide dehydrogenase) reversible (PDHcr), EC 1.8.1.4
   NAD+ + Dihydrolipoamide → H+ + NADH + Lipoamide  (cytosol)
   Genes: WP_033829355.1

3. Oxoglutarate dehydrogenase (lipoamide) (AKGDa), EC 1.2.4.2
   2-Oxoglutarate + H+ + Lipoamide ⇌ CO2 + S Succinyldihydrolipoamide  (cytosol)

Genes: WP_033829318.1, WP_033829343.1, WP_033829355.1